# Biosynthesis of secondary metabolites - Sphingomonas sp. MM-1 (part 1 of 2)
KEGG pathway sphm01110
Organism: Sphingomonas sp. MM-1 (Prokaryotes > Bacteria > Alphaproteobacteria > Sphingomonas)
Derived from the reference map by orthology, which does not show that the pathway is active here.
Class: Pathway map

Valine/isoleucine biosynthesis, pyruvate => valine / 2-oxobutanoate => isoleucine (module M00019, complete in this genome):
Step 1: Pyruvate <=> (S)-2-Acetolactate. (S)-2-Acetolactate + CO2 <=> 2 Pyruvate (R00226, EC 2.2.1.6). Catalysed by acetolactate synthase I/II/III large subunit: G432_10855, G432_14070, G432_14435; acetolactate synthase I/III small subunit: ilvH (G432_14430).
Step 2: (S)-2-Acetolactate <=> 3-Hydroxy-3-methyl-2-oxobutanoic acid (R05071, EC 1.1.1.86). Catalysed by ketol-acid reductoisomerase: G432_14425.
Step 3: 3-Hydroxy-3-methyl-2-oxobutanoic acid <=> (R)-2,3-Dihydroxy-3-methylbutanoate. (R)-2,3-Dihydroxy-3-methylbutanoate + NADP+ <=> 3-Hydroxy-3-methyl-2-oxobutanoic acid + NADPH + H+ (R04440, EC 1.1.1.86). Catalysed by ketol-acid reductoisomerase: G432_14425.
- Alternative to steps 2-3: (S)-2-Acetolactate => (R)-2,3-Dihydroxy-3-methylbutanoate. (R)-2,3-Dihydroxy-3-methylbutanoate + NADP+ <=> (S)-2-Acetolactate + NADPH + H+ (R04439, EC 1.1.1.86). Catalysed by ketol-acid reductoisomerase: G432_14425.
Step 4: (R)-2,3-Dihydroxy-3-methylbutanoate <=> 3-Methyl-2-oxobutanoic acid. (R)-2,3-Dihydroxy-3-methylbutanoate <=> 3-Methyl-2-oxobutanoic acid + H2O (R04441, EC 4.2.1.9). Catalysed by dihydroxy-acid dehydratase: G432_16180.
Step 5: 3-Methyl-2-oxobutanoic acid <=> L-Valine. L-Valine + 2-Oxoglutarate <=> 3-Methyl-2-oxobutanoic acid + L-Glutamate (R01214, EC 2.6.1.42). Catalysed by branched-chain amino acid aminotransferase: G432_17220.
Step 6: New starting compound: 2-Oxobutanoate <=> (S)-2-Aceto-2-hydroxybutanoate. Pyruvate + 2-Oxobutanoate <=> (S)-2-Aceto-2-hydroxybutanoate + CO2 (R08648, EC 2.2.1.6). Catalysed by acetolactate synthase I/II/III large subunit: G432_10855, G432_14070, G432_14435; acetolactate synthase I/III small subunit: ilvH.
Step 7: (S)-2-Aceto-2-hydroxybutanoate <=> (R)-3-Hydroxy-3-methyl-2-oxopentanoate (R05069, EC 1.1.1.86). Catalysed by ketol-acid reductoisomerase: G432_14425.
Step 8: (R)-3-Hydroxy-3-methyl-2-oxopentanoate <=> (R)-2,3-Dihydroxy-3-methylpentanoate. (R)-2,3-Dihydroxy-3-methylpentanoate + NADP+ <=> (R)-3-Hydroxy-3-methyl-2-oxopentanoate + NADPH + H+ (R05068, EC 1.1.1.86). Catalysed by ketol-acid reductoisomerase: G432_14425.
Step 9: (R)-2,3-Dihydroxy-3-methylpentanoate <=> (S)-3-Methyl-2-oxopentanoic acid. (R)-2,3-Dihydroxy-3-methylpentanoate <=> (S)-3-Methyl-2-oxopentanoic acid + H2O (R05070, EC 4.2.1.9). Catalysed by dihydroxy-acid dehydratase: G432_16180.
Step 10: (S)-3-Methyl-2-oxopentanoic acid <=> L-Isoleucine. L-Isoleucine + 2-Oxoglutarate <=> (S)-3-Methyl-2-oxopentanoic acid + L-Glutamate (R02199, EC 2.6.1.42). Catalysed by branched-chain amino acid aminotransferase: G432_17220.

Histidine biosynthesis, PRPP => histidine (module M00026, complete in this genome):
Step 1: 5-Phospho-alpha-D-ribose 1-diphosphate <=> 1-(5-Phospho-D-ribosyl)-ATP. 1-(5-Phospho-D-ribosyl)-ATP + Diphosphate <=> ATP + 5-Phospho-alpha-D-ribose 1-diphosphate (R01071, EC 2.4.2.17). Catalysed by ATP phosphoribosyltransferase: hisG (G432_05715); ATP phosphoribosyltransferase regulatory subunit: G432_17670.
Step 2: 1-(5-Phospho-D-ribosyl)-ATP <=> Phosphoribosyl-AMP. 1-(5-Phospho-D-ribosyl)-ATP + H2O <=> Phosphoribosyl-AMP + Diphosphate (R04035, EC 3.6.1.31). Catalysed by phosphoribosyl-ATP pyrophosphohydrolase: hisE (G432_10440).
Step 3: Phosphoribosyl-AMP <=> 5-(5-Phospho-D-ribosylaminoformimino)-1-(5-phosphoribosyl)-imidazole-4-carboxamide. Phosphoribosyl-AMP + H2O <=> 5-(5-Phospho-D-ribosylaminoformimino)-1-(5-phosphoribosyl)-imidazole-4-carboxamide (R04037, EC 3.5.4.19). Catalysed by phosphoribosyl-AMP cyclohydrolase: G432_17365.
Step 4: 5-(5-Phospho-D-ribosylaminoformimino)-1-(5-phosphoribosyl)-imidazole-4-carboxamide <=> N-(5'-Phospho-D-1'-ribulosylformimino)-5-amino-1-(5''-phospho-D-ribosyl)-4-imidazolecarboxamide (R04640, EC 5.3.1.16). Catalysed by phosphoribosylformimino-5-aminoimidazole carboxamide ribotide isomerase: G432_10430.
Step 5: N-(5'-Phospho-D-1'-ribulosylformimino)-5-amino-1-(5''-phospho-D-ribosyl)-4-imidazolecarboxamide <=> D-erythro-1-(Imidazol-4-yl)glycerol 3-phosphate. N-(5'-Phospho-D-1'-ribulosylformimino)-5-amino-1-(5''-phospho-D-ribosyl)-4-imidazolecarboxamide + L-Glutamine <=> D-erythro-1-(Imidazol-4-yl)glycerol 3-phosphate + 1-(5'-Phosphoribosyl)-5-amino-4-imidazolecarboxamide + L-Glutamate (R04558, EC 4.3.2.10). Catalysed by imidazole glycerol-phosphate synthase subunit HisF: G432_10435; imidazole glycerol-phosphate synthase subunit HisH: hisH (G432_10425).
Step 6: D-erythro-1-(Imidazol-4-yl)glycerol 3-phosphate <=> 3-(Imidazol-4-yl)-2-oxopropyl phosphate. D-erythro-1-(Imidazol-4-yl)glycerol 3-phosphate <=> 3-(Imidazol-4-yl)-2-oxopropyl phosphate + H2O (R03457, EC 4.2.1.19). Catalysed by imidazoleglycerol-phosphate dehydratase: hisB (G432_10420).
Step 7: 3-(Imidazol-4-yl)-2-oxopropyl phosphate <=> L-Histidinol phosphate. L-Histidinol phosphate + 2-Oxoglutarate <=> 3-(Imidazol-4-yl)-2-oxopropyl phosphate + L-Glutamate (R03243, EC 2.6.1.9). Catalysed by histidinol-phosphate aminotransferase: G432_10460, G432_15015.
Step 8: L-Histidinol phosphate <=> L-Histidinol. L-Histidinol phosphate + H2O <=> L-Histidinol + Orthophosphate (R03013, EC 3.1.3.15). Catalysed by histidinol-phosphatase: G432_10615.
Step 9: L-Histidinol <=> L-Histidinal. L-Histidinol + NAD+ <=> L-Histidinal + NADH + H+ (R03012, EC 1.1.1.23). Catalysed by histidinol dehydrogenase: hisD (G432_05720).
Step 10: L-Histidinal <=> L-Histidine. L-Histidinal + H2O + NAD+ <=> L-Histidine + NADH + H+ (R01163, EC 1.1.1.23). Catalysed by histidinol dehydrogenase: hisD.

Shikimate pathway, phosphoenolpyruvate + erythrose-4P => chorismate (module M00022, complete in this genome):
Step 1: Phosphoenolpyruvate + D-Erythrose 4-phosphate <=> 2-Dehydro-3-deoxy-D-arabino-heptonate 7-phosphate. Phosphoenolpyruvate + D-Erythrose 4-phosphate + H2O <=> 2-Dehydro-3-deoxy-D-arabino-heptonate 7-phosphate + Orthophosphate (R01826, EC 2.5.1.54). Catalysed by 3-deoxy-7-phosphoheptulonate synthase: G432_03520.
Step 2: 2-Dehydro-3-deoxy-D-arabino-heptonate 7-phosphate <=> 3-Dehydroquinate. 2-Dehydro-3-deoxy-D-arabino-heptonate 7-phosphate <=> 3-Dehydroquinate + Orthophosphate (R03083, EC 4.2.3.4). Catalysed by 3-dehydroquinate synthase: aroB (G432_13895).
Step 3: 3-Dehydroquinate <=> 3-Dehydroshikimate. 3-Dehydroquinate <=> 3-Dehydroshikimate + H2O (R03084, EC 4.2.1.10). Catalysed by 3-dehydroquinate dehydratase II: G432_17945.
Step 4: 3-Dehydroshikimate <=> Shikimate. Shikimate + NADP+ <=> 3-Dehydroshikimate + NADPH + H+ (R02413, EC 1.1.1.25). Catalysed by shikimate dehydrogenase: G432_10225.
Step 5: Shikimate <=> Shikimate 3-phosphate. ATP + Shikimate <=> ADP + Shikimate 3-phosphate (R02412, EC 2.7.1.71). Catalysed by shikimate kinase: G432_13900.
Step 6: Shikimate 3-phosphate <=> 5-O-(1-Carboxyvinyl)-3-phosphoshikimate. Phosphoenolpyruvate + Shikimate 3-phosphate <=> Orthophosphate + 5-O-(1-Carboxyvinyl)-3-phosphoshikimate (R03460, EC 2.5.1.19). Catalysed by 3-phosphoshikimate 1-carboxyvinyltransferase: G432_15660.
Step 7: 5-O-(1-Carboxyvinyl)-3-phosphoshikimate <=> Chorismate. 5-O-(1-Carboxyvinyl)-3-phosphoshikimate <=> Chorismate + Orthophosphate (R01714, EC 4.2.3.5). Catalysed by chorismate synthase: G432_15225.

Tryptophan biosynthesis, chorismate => tryptophan (module M00023, complete in this genome):
Step 1: Chorismate <=> Anthranilate. Chorismate + Ammonia <=> Anthranilate + Pyruvate + H2O (R00985, EC 4.1.3.27). Catalysed by anthranilate synthase component I: G432_02740; anthranilate synthase component II: G432_02750. Alternatively: Chorismate + L-Glutamine <=> Anthranilate + Pyruvate + L-Glutamate (R00986, EC 4.1.3.27). Catalysed by anthranilate synthase component I: G432_02740; anthranilate synthase component II: G432_02750.
Step 2: Anthranilate <=> N-(5-Phospho-D-ribosyl)anthranilate. N-(5-Phospho-D-ribosyl)anthranilate + Diphosphate <=> Anthranilate + 5-Phospho-alpha-D-ribose 1-diphosphate (R01073, EC 2.4.2.18). Catalysed by anthranilate phosphoribosyltransferase: trpD (G432_02755).
Step 3: N-(5-Phospho-D-ribosyl)anthranilate <=> 1-(2-Carboxyphenylamino)-1-deoxy-D-ribulose 5-phosphate (R03509, EC 5.3.1.24). Catalysed by phosphoribosylanthranilate isomerase: G432_01885.
Step 4: 1-(2-Carboxyphenylamino)-1-deoxy-D-ribulose 5-phosphate <=> Indoleglycerol phosphate. 1-(2-Carboxyphenylamino)-1-deoxy-D-ribulose 5-phosphate <=> Indoleglycerol phosphate + CO2 + H2O (R03508, EC 4.1.1.48). Catalysed by indole-3-glycerol phosphate synthase: trpC (G432_02760).
Step 5: Indoleglycerol phosphate <=> L-Tryptophan. L-Serine + Indoleglycerol phosphate <=> L-Tryptophan + D-Glyceraldehyde 3-phosphate + H2O (R02722, EC 4.2.1.20). Catalysed by tryptophan synthase alpha chain: trpA (G432_01895); tryptophan synthase beta chain: G432_01890.

Glyoxylate cycle (module M00012, complete in this genome):
Step 1: Acetyl-CoA + Oxaloacetate <=> Citrate. Citrate + CoA <=> Acetyl-CoA + H2O + Oxaloacetate (R00351, EC 2.3.3.1). Catalysed by citrate synthase: G432_02790.
Step 2: Citrate <=> cis-Aconitate. Citrate <=> cis-Aconitate + H2O (R01325, EC 4.2.1.3). Catalysed by aconitate hydratase: G432_10690.
Step 3: cis-Aconitate <=> Isocitrate. Isocitrate <=> cis-Aconitate + H2O (R01900, EC 4.2.1.3). Catalysed by aconitate hydratase: G432_10690.
Step 4: Isocitrate <=> Glyoxylate. Isocitrate <=> Succinate + Glyoxylate (R00479, EC 4.1.3.1). Catalysed by isocitrate/methylisocitrate lyase: G432_02145.
Step 5: Acetyl-CoA + Glyoxylate <=> (S)-Malate. (S)-Malate + CoA <=> Acetyl-CoA + H2O + Glyoxylate (R00472, EC 2.3.3.9). Catalysed by malate synthase: G432_01855.
Step 6: (S)-Malate <=> Oxaloacetate. (S)-Malate + NAD+ <=> Oxaloacetate + NADH + H+ (R00342, EC 1.1.1.37). Catalysed by malate dehydrogenase: G432_03965.

Threonine biosynthesis, aspartate => homoserine => threonine (module M00018, complete in this genome):
Step 1: L-Aspartate <=> 4-Phospho-L-aspartate. ATP + L-Aspartate <=> ADP + 4-Phospho-L-aspartate (R00480, EC 2.7.2.4). Catalysed by aspartate kinase: G432_17555.
Step 2: 4-Phospho-L-aspartate <=> L-Aspartate 4-semialdehyde. L-Aspartate 4-semialdehyde + Orthophosphate + NADP+ <=> 4-Phospho-L-aspartate + NADPH + H+ (R02291, EC 1.2.1.11). Catalysed by aspartate-semialdehyde dehydrogenase: G432_00910.
Step 3: L-Aspartate 4-semialdehyde <=> L-Homoserine. L-Homoserine + NAD+ <=> L-Aspartate 4-semialdehyde + NADH + H+ (R01773, EC 1.1.1.3). Catalysed by homoserine dehydrogenase: G432_09610. Alternatively: L-Homoserine + NADP+ <=> L-Aspartate 4-semialdehyde + NADPH + H+ (R01775, EC 1.1.1.3). Catalysed by homoserine dehydrogenase: G432_09610.
Step 4: L-Homoserine <=> O-Phospho-L-homoserine. ATP + L-Homoserine <=> ADP + O-Phospho-L-homoserine (R01771, EC 2.7.1.39). Catalysed by homoserine kinase type II: G432_01380.
Step 5: O-Phospho-L-homoserine <=> L-Threonine. O-Phospho-L-homoserine + H2O <=> L-Threonine + Orthophosphate (R01466, EC 4.2.3.1). Catalysed by threonine synthase: G432_13335, G432_14295.

Leucine biosynthesis, 2-oxoisovalerate => 2-oxoisocaproate (module M00432, complete in this genome):
Step 1: 3-Methyl-2-oxobutanoic acid + Acetyl-CoA <=> alpha-Isopropylmalate. alpha-Isopropylmalate + CoA <=> Acetyl-CoA + 3-Methyl-2-oxobutanoic acid + H2O (R01213, EC 2.3.3.13). Catalysed by 2-isopropylmalate synthase: G432_17395.
Step 2: alpha-Isopropylmalate <=> (2R,3S)-3-Isopropylmalate. alpha-Isopropylmalate <=> 2-Isopropylmaleate + H2O (R03968, EC 4.2.1.33). Catalysed by 3-isopropylmalate/(R)-2-methylmalate dehydratase large subunit: G432_00405, G432_17330; 3-isopropylmalate/(R)-2-methylmalate dehydratase small subunit: G432_00400, leuD (G432_17340). Then: (2R,3S)-3-Isopropylmalate <=> 2-Isopropylmaleate + H2O (R04001, EC 4.2.1.33). Catalysed by 3-isopropylmalate/(R)-2-methylmalate dehydratase large subunit: G432_00405, G432_17330; 3-isopropylmalate/(R)-2-methylmalate dehydratase small subunit: G432_00400, leuD.
Step 3: (2R,3S)-3-Isopropylmalate => 4-Methyl-2-oxopentanoate. (2R,3S)-3-Isopropylmalate + NAD+ <=> (2S)-2-Isopropyl-3-oxosuccinate + NADH + H+ (R04426, EC 1.1.1.85). Catalysed by 3-isopropylmalate dehydrogenase: G432_02220. Then: 4-Methyl-2-oxopentanoate + CO2 <=> (2S)-2-Isopropyl-3-oxosuccinate (R01652). Non-enzymatic.

dTDP-L-Rha biosynthesis, Glc-1P => dTDP-L-Rha (module M00793, complete in this genome):
Step 1: D-Glucose 1-phosphate <=> dTDP-glucose. dTTP + D-Glucose 1-phosphate <=> Diphosphate + dTDP-glucose (R02328, EC 2.7.7.24). Catalysed by glucose-1-phosphate thymidylyltransferase: G432_03360.
Step 2: dTDP-glucose <=> dTDP-4-oxo-6-deoxy-D-glucose. dTDP-glucose <=> dTDP-4-oxo-6-deoxy-D-glucose + H2O (R06513, EC 4.2.1.46). Catalysed by dTDP-glucose 4,6-dehydratase: G432_03375.
Step 3: dTDP-4-oxo-6-deoxy-D-glucose <=> dTDP-4-dehydro-beta-L-rhamnose (R06514, EC 5.1.3.13). Catalysed by dTDP-4-dehydrorhamnose 3,5-epimerase: G432_03365.
Step 4: dTDP-4-dehydro-beta-L-rhamnose <=> dTDP-L-rhamnose. dTDP-L-rhamnose + NADP+ <=> dTDP-4-dehydro-beta-L-rhamnose + NADPH + H+ (R02777, EC 1.1.1.133). Catalysed by dTDP-4-dehydrorhamnose reductase: G432_03370.

Cysteine biosynthesis, serine => cysteine (module M00021, complete in this genome):
Step 1: L-Serine <=> O-Acetyl-L-serine. L-Serine + Acetyl-CoA <=> O-Acetyl-L-serine + CoA (R00586, EC 2.3.1.30). Catalysed by serine O-acetyltransferase: G432_01560, G432_13325, G432_17385.
Step 2: O-Acetyl-L-serine + Hydrogen sulfide <=> L-Cysteine. O-Acetyl-L-serine + Hydrogen sulfide <=> L-Cysteine + Acetate (R00897, EC 2.5.1.47). Catalysed by cysteine synthase: G432_03700, G432_05610.

Riboflavin biosynthesis, plants and bacteria, GTP => riboflavin/FMN/FAD (module M00125, partly present):
Step 1: GTP <=> 2,5-Diamino-6-(5-phospho-D-ribosylamino)pyrimidin-4(3H)-one. GTP + 4 H2O <=> Formate + 2,5-Diamino-6-(5-phospho-D-ribosylamino)pyrimidin-4(3H)-one + 2 Orthophosphate (R00425, EC 3.5.4.25). Catalysed by GTP cyclohydrolase II: G432_09495; 3,4-dihydroxy 2-butanone 4-phosphate synthase / GTP cyclohydrolase II: G432_11095.
Step 2: 2,5-Diamino-6-(5-phospho-D-ribosylamino)pyrimidin-4(3H)-one <=> 5-Amino-6-(5'-phosphoribosylamino)uracil. 2,5-Diamino-6-(5-phospho-D-ribosylamino)pyrimidin-4(3H)-one + H2O <=> 5-Amino-6-(5'-phosphoribosylamino)uracil + Ammonia (R03459, EC 3.5.4.26). Catalysed by diaminohydroxyphosphoribosylaminopyrimidine deaminase / 5-amino-6-(5-phosphoribosylamino)uracil reductase: G432_11105.
Step 3: 5-Amino-6-(5'-phosphoribosylamino)uracil <=> 5-Amino-6-(5'-phospho-D-ribitylamino)uracil. 5-Amino-6-(5'-phospho-D-ribitylamino)uracil + NADP+ <=> 5-Amino-6-(5'-phosphoribosylamino)uracil + NADPH + H+ (R03458, EC 1.1.1.193). Catalysed by diaminohydroxyphosphoribosylaminopyrimidine deaminase / 5-amino-6-(5-phosphoribosylamino)uracil reductase: G432_11105.
Step 4: 5-Amino-6-(5'-phospho-D-ribitylamino)uracil <=> 5-Amino-6-(1-D-ribitylamino)uracil. Reaction R07280. No gene is listed for this step.
Step 5: New starting compound: D-Ribulose 5-phosphate <=> L-3,4-Dihydroxybutan-2-one 4-phosphate. D-Ribulose 5-phosphate <=> L-3,4-Dihydroxybutan-2-one 4-phosphate + Formate (R07281, EC 4.1.99.12). Catalysed by 3,4-dihydroxy 2-butanone 4-phosphate synthase / GTP cyclohydrolase II: G432_11095.
Step 6: 5-Amino-6-(1-D-ribitylamino)uracil + L-3,4-Dihydroxybutan-2-one 4-phosphate <=> 6,7-Dimethyl-8-(D-ribityl)lumazine. 5-Amino-6-(1-D-ribitylamino)uracil + L-3,4-Dihydroxybutan-2-one 4-phosphate <=> 6,7-Dimethyl-8-(D-ribityl)lumazine + 2 H2O + Orthophosphate (R04457, EC 2.5.1.78). Catalysed by 6,7-dimethyl-8-ribityllumazine synthase: ribH (G432_11090).
Step 7: 6,7-Dimethyl-8-(D-ribityl)lumazine <=> Riboflavin. 2 6,7-Dimethyl-8-(D-ribityl)lumazine <=> Riboflavin + 5-Amino-6-(1-D-ribitylamino)uracil (R00066, EC 2.5.1.9). Catalysed by riboflavin synthase: G432_11100.
Step 8: Riboflavin <=> FMN. ATP + Riboflavin <=> ADP + FMN (R00549, EC 2.7.1.26). Catalysed by riboflavin kinase / FMN adenylyltransferase: G432_09815.
Step 9: FMN <=> FAD. ATP + FMN <=> Diphosphate + FAD (R00161, EC 2.7.7.2). Catalysed by riboflavin kinase / FMN adenylyltransferase: G432_09815.

C5 isoprenoid biosynthesis, non-mevalonate pathway (module M00096, partly present):
Step 1: D-Glyceraldehyde 3-phosphate + Pyruvate <=> 1-Deoxy-D-xylulose 5-phosphate. Pyruvate + D-Glyceraldehyde 3-phosphate <=> 1-Deoxy-D-xylulose 5-phosphate + CO2 (R05636, EC 2.2.1.7). Catalysed by 1-deoxy-D-xylulose-5-phosphate synthase: G432_09140, G432_14020.
Step 2: 1-Deoxy-D-xylulose 5-phosphate <=> 2-C-Methyl-D-erythritol 4-phosphate. 2-C-Methyl-D-erythritol 4-phosphate + NADP+ <=> 1-Deoxy-D-xylulose 5-phosphate + NADPH + H+ (R05688, EC 1.1.1.267). Catalysed by 1-deoxy-D-xylulose-5-phosphate reductoisomerase: G432_04260.
Step 3: 2-C-Methyl-D-erythritol 4-phosphate <=> 4-(Cytidine 5'-diphospho)-2-C-methyl-D-erythritol. 2-C-Methyl-D-erythritol 4-phosphate + CTP <=> 4-(Cytidine 5'-diphospho)-2-C-methyl-D-erythritol + Diphosphate (R05633, EC 2.7.7.60). Catalysed by 2-C-methyl-D-erythritol 4-phosphate cytidylyltransferase / 2-C-methyl-D-erythritol 2,4-cyclodiphosphate synthase: ispDF (G432_01145).
Step 4: 4-(Cytidine 5'-diphospho)-2-C-methyl-D-erythritol <=> 2-Phospho-4-(cytidine 5'-diphospho)-2-C-methyl-D-erythritol. 4-(Cytidine 5'-diphospho)-2-C-methyl-D-erythritol + ATP <=> 2-Phospho-4-(cytidine 5'-diphospho)-2-C-methyl-D-erythritol + ADP (R05634, EC 2.7.1.148). Catalysed by 4-diphosphocytidyl-2-C-methyl-D-erythritol kinase: G432_16340.
Step 5: 2-Phospho-4-(cytidine 5'-diphospho)-2-C-methyl-D-erythritol <=> 2-C-Methyl-D-erythritol 2,4-cyclodiphosphate. 2-Phospho-4-(cytidine 5'-diphospho)-2-C-methyl-D-erythritol <=> 2-C-Methyl-D-erythritol 2,4-cyclodiphosphate + CMP (R05637, EC 4.6.1.12). Catalysed by 2-C-methyl-D-erythritol 4-phosphate cytidylyltransferase / 2-C-methyl-D-erythritol 2,4-cyclodiphosphate synthase: ispDF.
Step 6: 2-C-Methyl-D-erythritol 2,4-cyclodiphosphate <=> 1-Hydroxy-2-methyl-2-butenyl 4-diphosphate. 2-C-Methyl-D-erythritol 2,4-cyclodiphosphate + 2 Reduced ferredoxin <=> 1-Hydroxy-2-methyl-2-butenyl 4-diphosphate + H2O + 2 Oxidized ferredoxin (R08689, EC 1.17.7.1). Catalysed by (E)-4-hydroxy-3-methylbut-2-enyl-diphosphate synthase: ispG (G432_08305). Alternatively: 1-Hydroxy-2-methyl-2-butenyl 4-diphosphate + H2O + Oxidized flavodoxin <=> 2-C-Methyl-D-erythritol 2,4-cyclodiphosphate + Reduced flavodoxin (R10859, EC 1.17.7.3). Catalysed by (E)-4-hydroxy-3-methylbut-2-enyl-diphosphate synthase: ispG.
Step 7: 1-Hydroxy-2-methyl-2-butenyl 4-diphosphate <=> Isopentenyl diphosphate. 1-Hydroxy-2-methyl-2-butenyl 4-diphosphate + 2 Reduced ferredoxin + 2 H+ <=> Isopentenyl diphosphate + 2 Oxidized ferredoxin + H2O (R05884, EC 1.17.7.4). Catalysed by 4-hydroxy-3-methylbut-2-en-1-yl diphosphate reductase: G432_01375, ispH (G432_09160).
Step 8: Isopentenyl diphosphate <=> Dimethylallyl diphosphate. Reaction R01123. No gene is listed for this step.

Lysine biosynthesis, DAP aminotransferase pathway, aspartate => lysine (module M00527, partly present):
Step 1: L-Aspartate <=> 4-Phospho-L-aspartate. Reaction R00480 (G432_17555), as in step 1 of module M00018.
Step 2: 4-Phospho-L-aspartate <=> L-Aspartate 4-semialdehyde. Reaction R02291 (G432_00910), as in step 2 of module M00018.
Step 3: L-Aspartate 4-semialdehyde <=> (2S,4S)-4-Hydroxy-2,3,4,5-tetrahydrodipicolinate. L-Aspartate 4-semialdehyde + Pyruvate <=> (2S,4S)-4-Hydroxy-2,3,4,5-tetrahydrodipicolinate + H2O (R10147, EC 4.3.3.7). Catalysed by 4-hydroxy-tetrahydrodipicolinate synthase: G432_18025.
Step 4: (2S,4S)-4-Hydroxy-2,3,4,5-tetrahydrodipicolinate <=> 2,3,4,5-Tetrahydrodipicolinate. 2,3,4,5-Tetrahydrodipicolinate + NAD+ + H2O <=> (2S,4S)-4-Hydroxy-2,3,4,5-tetrahydrodipicolinate + NADH + H+ (R04198, EC 1.17.1.8). Catalysed by 4-hydroxy-tetrahydrodipicolinate reductase: G432_00120. Alternatively: 2,3,4,5-Tetrahydrodipicolinate + NADP+ + H2O <=> (2S,4S)-4-Hydroxy-2,3,4,5-tetrahydrodipicolinate + NADPH + H+ (R04199, EC 1.17.1.8). Catalysed by 4-hydroxy-tetrahydrodipicolinate reductase: G432_00120.
Step 5: 2,3,4,5-Tetrahydrodipicolinate <=> LL-2,6-Diaminoheptanedioate. Reaction R07613. No gene is listed for this step.
Step 6: LL-2,6-Diaminoheptanedioate <=> meso-2,6-Diaminoheptanedioate (R02735, EC 5.1.1.7). Catalysed by diaminopimelate epimerase: dapF (G432_03100).
Step 7: meso-2,6-Diaminoheptanedioate <=> L-Lysine. meso-2,6-Diaminoheptanedioate <=> L-Lysine + CO2 (R00451, EC 4.1.1.20). Catalysed by diaminopimelate decarboxylase: G432_03010, G432_10535.

Heme biosynthesis, plants and bacteria, glutamate => heme (module M00121, partly present):
Step 1: L-Glutamate <=> L-Glutamyl-tRNA(Glu). tRNA(Glu) + L-Glutamate + ATP <=> L-Glutamyl-tRNA(Glu) + Diphosphate + AMP (R05578, EC 6.1.1.17). Catalysed by glutamyl-tRNA synthetase: gltX (G432_02785), G432_09475.
Step 2: L-Glutamyl-tRNA(Glu) <=> (S)-4-Amino-5-oxopentanoate. Reaction R04109. No gene is listed for this step.
Step 3: (S)-4-Amino-5-oxopentanoate <=> 5-Aminolevulinate. Reaction R02272. No gene is listed for this step.
Step 4: 5-Aminolevulinate <=> Porphobilinogen. 2 5-Aminolevulinate <=> Porphobilinogen + 2 H2O (R00036, EC 4.2.1.24). Catalysed by porphobilinogen synthase: G432_13715.
Step 5: Porphobilinogen <=> Hydroxymethylbilane. 4 Porphobilinogen + H2O <=> Hydroxymethylbilane + 4 Ammonia (R00084, EC 2.5.1.61). Catalysed by hydroxymethylbilane synthase: hemC (G432_11715).
Step 6: Hydroxymethylbilane <=> Uroporphyrinogen III. Hydroxymethylbilane <=> Uroporphyrinogen III + H2O (R03165, EC 4.2.1.75). Catalysed by uroporphyrinogen-III synthase: G432_11710.
Step 7: Uroporphyrinogen III <=> Coproporphyrinogen III. Uroporphyrinogen III <=> Coproporphyrinogen III + 4 CO2 (R03197, EC 4.1.1.37). Catalysed by uroporphyrinogen decarboxylase: hemE (G432_10210).
Step 8: Coproporphyrinogen III <=> Protoporphyrinogen IX. Coproporphyrinogen III + Oxygen <=> Protoporphyrinogen IX + 2 CO2 + 2 H2O (R03220, EC 1.3.3.3). Catalysed by coproporphyrinogen III oxidase: G432_02050.
Step 9: Protoporphyrinogen IX => Protoporphyrin. Protoporphyrinogen IX + 3 Acceptor <=> Protoporphyrin + 3 Reduced acceptor (R12605, EC 1.3.99.-). Catalysed by protoporphyrinogen IX oxidase: G432_10205.
Step 10: Protoporphyrin <=> Heme. Protoporphyrin + Fe2+ <=> Heme + 2 H+ (R00310, EC 4.98.1.1). Catalysed by protoporphyrin/coproporphyrin ferrochelatase: G432_13240.

Ubiquinone biosynthesis, prokaryotes, chorismate (+ polyprenyl-PP) => ubiquinol (module M00117, partly present):
Step 1: Chorismate <=> 4-Hydroxybenzoate. Reaction R01302. No gene is listed for this step.
Step 2: 4-Hydroxybenzoate + all-trans-Polyprenyl diphosphate <=> 4-Hydroxy-3-polyprenylbenzoate. all-trans-Polyprenyl diphosphate + 4-Hydroxybenzoate <=> 4-Hydroxy-3-polyprenylbenzoate + Diphosphate (R05000, EC 2.5.1.39). Catalysed by 4-hydroxybenzoate polyprenyltransferase: ubiA (G432_11820).
Step 3: 4-Hydroxy-3-polyprenylbenzoate <=> 2-Polyprenylphenol. Reaction R04985. No gene is listed for this step.
Step 4: 2-Polyprenylphenol <=> 2-Polyprenyl-6-hydroxyphenol. Reaction R08768. No gene is listed for this step.
Step 5: 2-Polyprenyl-6-hydroxyphenol <=> 2-Polyprenyl-6-methoxyphenol. 2-Polyprenyl-6-hydroxyphenol + S-Adenosyl-L-methionine <=> 2-Polyprenyl-6-methoxyphenol + S-Adenosyl-L-homocysteine (R08769, EC 2.1.1.222). Catalysed by 2-polyprenyl-6-hydroxyphenyl methylase / 3-demethylubiquinone-9 3-methyltransferase: G432_17560.
Step 6: 2-Polyprenyl-6-methoxyphenol <=> 2-Methoxy-6-all-trans-polyprenyl-1,4-benzoquinol. 2-Polyprenyl-6-methoxyphenol + Oxygen <=> 2-Methoxy-6-all-trans-polyprenyl-1,4-benzoquinol + H2O (R12658, EC 1.14.13.-). Catalysed by 2-octaprenyl-6-methoxyphenol hydroxylase: G432_09520.
Step 7: 2-Methoxy-6-all-trans-polyprenyl-1,4-benzoquinol <=> 5-Methoxy-2-methyl-3-(all-trans-polyprenyl)benzene-1,4-diol. S-Adenosyl-L-methionine + 2-Methoxy-6-all-trans-polyprenyl-1,4-benzoquinol <=> S-Adenosyl-L-homocysteine + 5-Methoxy-2-methyl-3-(all-trans-polyprenyl)benzene-1,4-diol (R09737, EC 2.1.1.201). Catalysed by demethylmenaquinone methyltransferase / 2-methoxy-6-polyprenyl-1,4-benzoquinol methylase: G432_15325.
Step 8: 5-Methoxy-2-methyl-3-(all-trans-polyprenyl)benzene-1,4-diol <=> 3-Demethylubiquinol. 5-Methoxy-2-methyl-3-(all-trans-polyprenyl)benzene-1,4-diol + Reduced acceptor + Oxygen <=> 3-Demethylubiquinol + Acceptor + H2O (R12067, EC 1.14.99.60). Catalysed by 3-demethoxyubiquinol 3-hydroxylase: G432_04215.
Step 9: 3-Demethylubiquinol <=> Ubiquinol. S-Adenosyl-L-methionine + 3-Demethylubiquinol <=> S-Adenosyl-L-homocysteine + Ubiquinol (R12657, EC 2.1.1.64). Catalysed by 2-polyprenyl-6-hydroxyphenyl methylase / 3-demethylubiquinone-9 3-methyltransferase: G432_17560.

Siroheme biosynthesis, glutamyl-tRNA => siroheme (module M00846, partly present):
Step 1: L-Glutamyl-tRNA(Glu) <=> (S)-4-Amino-5-oxopentanoate. Reaction R04109. No gene is listed for this step.
Step 2: (S)-4-Amino-5-oxopentanoate <=> 5-Aminolevulinate. Reaction R02272. No gene is listed for this step.
Step 3: 5-Aminolevulinate <=> Porphobilinogen. Reaction R00036 (G432_13715), as in step 4 of module M00121.
Step 4: Porphobilinogen <=> Hydroxymethylbilane. Reaction R00084 (hemC), as in step 5 of module M00121.
Step 5: Hydroxymethylbilane <=> Uroporphyrinogen III. Reaction R03165 (G432_11710), as in step 6 of module M00121.
Step 6: Uroporphyrinogen III <=> Precorrin 2. 2 S-Adenosyl-L-methionine + Uroporphyrinogen III <=> 2 S-Adenosyl-L-homocysteine + Precorrin 2 (R03194, EC 2.1.1.107). Catalysed by uroporphyrin-III C-methyltransferase / precorrin-2 dehydrogenase / sirohydrochlorin ferrochelatase: G432_10525; uroporphyrin-III C-methyltransferase: G432_18245.
Step 7: Precorrin 2 <=> Sirohydrochlorin. Precorrin 2 + NAD+ <=> Sirohydrochlorin + NADH + H+ (R03947, EC 1.3.1.76). Catalysed by uroporphyrin-III C-methyltransferase / precorrin-2 dehydrogenase / sirohydrochlorin ferrochelatase: G432_10525.
Step 8: Sirohydrochlorin <=> Siroheme. Siroheme + 2 H+ <=> Fe2+ + Sirohydrochlorin (R02864, EC 4.99.1.4). Catalysed by uroporphyrin-III C-methyltransferase / precorrin-2 dehydrogenase / sirohydrochlorin ferrochelatase: G432_10525.

Ornithine-ammonia cycle (module M00978, partly present):
Step 1: Ammonia <=> L-Glutamine. ATP + L-Glutamate + Ammonia <=> ADP + Orthophosphate + L-Glutamine (R00253, EC 6.3.1.2). Catalysed by glutamine synthetase: G432_02715, G432_10315, G432_10345.
Step 2: L-Glutamine <=> Carbamoyl phosphate. 2 ATP + L-Glutamine + HCO3- + H2O <=> 2 ADP + Orthophosphate + L-Glutamate + Carbamoyl phosphate (R00575, EC 6.3.5.5). Catalysed by carbamoyl-phosphate synthase large subunit: carB (G432_00690); carbamoyl-phosphate synthase small subunit: G432_00680.
Step 3: Carbamoyl phosphate <=> L-Citrulline. Carbamoyl phosphate + L-Ornithine <=> Orthophosphate + L-Citrulline (R01398, EC 2.1.3.3). Catalysed by ornithine carbamoyltransferase: G432_02100.
Step 4: L-Citrulline <=> N-(L-Arginino)succinate. ATP + L-Citrulline + L-Aspartate <=> AMP + Diphosphate + N-(L-Arginino)succinate (R01954, EC 6.3.4.5). Catalysed by argininosuccinate synthase: G432_09580.
Step 5: N-(L-Arginino)succinate <=> L-Arginine. N-(L-Arginino)succinate <=> Fumarate + L-Arginine (R01086, EC 4.3.2.1). Catalysed by argininosuccinate lyase: G432_10550.
Step 6: L-Arginine <=> CO2 + Ammonia. Reaction R13308. No gene is listed for this step.

Phenylalanine biosynthesis, chorismate => phenylpyruvate => phenylalanine (module M00024, partly present):
Step 1: Chorismate <=> Prephenate (R01715, EC 5.4.99.5). Catalysed by chorismate mutase: G432_08725.
Step 2: Prephenate <=> Phenylpyruvate. Prephenate <=> Phenylpyruvate + H2O + CO2 (R01373, EC 4.2.1.51). Catalysed by prephenate dehydratase: G432_02640.
Step 3: Phenylpyruvate <=> L-Phenylalanine. L-Phenylalanine + 2-Oxoglutarate <=> Phenylpyruvate + L-Glutamate (R00694, EC 2.6.1.1, 2.6.1.9). Catalysed by aspartate aminotransferase: G432_11895; histidinol-phosphate aminotransferase: G432_10460, G432_15015.

Pantothenate biosynthesis, valine/L-aspartate => pantothenate (module M00119, partly present):
Step 1: L-Valine <=> 3-Methyl-2-oxobutanoic acid. Reaction R01214 (G432_17220), as in step 5 of module M00019.
Step 2: 3-Methyl-2-oxobutanoic acid <=> 2-Dehydropantoate. 5,10-Methylenetetrahydrofolate + 3-Methyl-2-oxobutanoic acid + H2O <=> Tetrahydrofolate + 2-Dehydropantoate (R01226, EC 2.1.2.11). Catalysed by 3-methyl-2-oxobutanoate hydroxymethyltransferase: panB (G432_08935).
Step 3: 2-Dehydropantoate <=> (R)-Pantoate. Reaction R02472. No gene is listed for this step.
Step 4: New starting compound: L-Aspartate <=> beta-Alanine. Reaction R00489. No gene is listed for this step.
Step 5: (R)-Pantoate + beta-Alanine <=> Pantothenate. ATP + (R)-Pantoate + beta-Alanine <=> AMP + Diphosphate + Pantothenate (R02473, EC 6.3.2.1). Catalysed by pantoate--beta-alanine ligase: G432_11140.

C10-C20 isoprenoid biosynthesis, bacteria (module M00364, partly present):
Step 1: Dimethylallyl diphosphate + Isopentenyl diphosphate <=> Geranyl diphosphate. Dimethylallyl diphosphate + Isopentenyl diphosphate <=> Diphosphate + Geranyl diphosphate (R01658, EC 2.5.1.1). Catalysed by farnesyl diphosphate synthase: G432_12610.
Step 2: Geranyl diphosphate + Isopentenyl diphosphate <=> trans,trans-Farnesyl diphosphate. Geranyl diphosphate + Isopentenyl diphosphate <=> Diphosphate + trans,trans-Farnesyl diphosphate (R02003, EC 2.5.1.10). Catalysed by farnesyl diphosphate synthase: G432_12610.
Step 3: trans,trans-Farnesyl diphosphate + Isopentenyl diphosphate <=> Geranylgeranyl diphosphate. Reaction R02061. No gene is listed for this step.

Zeaxanthin biosynthesis, lycopene => beta-carotene => zeaxanthin (module M01045, partly present):
Step 1: Lycopene <=> gamma-Carotene (R05341, EC 5.5.1.19). Catalysed by lycopene beta-cyclase: G432_07835.
Step 2: gamma-Carotene <=> beta-Carotene (R03824, EC 5.5.1.19). Catalysed by lycopene beta-cyclase: G432_07835.
Step 3: beta-Carotene <=> beta-Cryptoxanthin. Reaction R07558. No gene is listed for this step.
Step 4: beta-Cryptoxanthin <=> Zeaxanthin. Reaction R07559. No gene is listed for this step.

Further reactions:
- 3-Oxo-OPC8-CoA <=> OPC6-CoA. OPC6-CoA + Acetyl-CoA <=> CoA + 3-Oxo-OPC8-CoA (R07891, EC 2.3.1.16). Catalysed by acetyl-CoA acyltransferase: G432_01025.
- 3-Oxo-OPC6-CoA <=> OPC4-CoA. OPC4-CoA + Acetyl-CoA <=> CoA + 3-Oxo-OPC6-CoA (R07895, EC 2.3.1.16). Catalysed by acetyl-CoA acyltransferase: G432_01025.
- 3-Oxo-OPC4-CoA <=> (+)-7-Isojasmonic acid CoA. (+)-7-Isojasmonic acid CoA + Acetyl-CoA <=> CoA + 3-Oxo-OPC4-CoA (R07899, EC 2.3.1.16). Catalysed by acetyl-CoA acyltransferase: G432_01025.
- 15-cis-Phytoene <=> all-trans-Phytofluene. 15-cis-Phytoene + Acceptor <=> all-trans-Phytofluene + Reduced acceptor (R09692, EC 1.3.99.28, 1.3.99.29, 1.3.99.31). Catalysed by phytoene desaturase: G432_07840.
- all-trans-Phytofluene <=> all-trans-zeta-Carotene. all-trans-Phytofluene + Acceptor <=> all-trans-zeta-Carotene + Reduced acceptor (R04787, EC 1.3.99.28, 1.3.99.29, 1.3.99.31). Catalysed by phytoene desaturase: G432_07840.
- all-trans-zeta-Carotene <=> all-trans-Neurosporene. all-trans-zeta-Carotene + Reduced acceptor + Oxygen <=> all-trans-Neurosporene + 2 H2O + Acceptor (R04798, EC 1.3.99.26, 1.3.99.28, 1.3.99.31). Catalysed by phytoene desaturase: G432_07840.
- all-trans-Neurosporene <=> Lycopene. all-trans-Neurosporene + Reduced acceptor + Oxygen <=> Lycopene + Acceptor + 2 H2O (R04800, EC 1.3.99.26, 1.3.99.31). Catalysed by phytoene desaturase: G432_07840.
- Acetyl-CoA <=> Acetoacetyl-CoA. 2 Acetyl-CoA <=> CoA + Acetoacetyl-CoA (R00238, EC 2.3.1.16, 2.3.1.9). Catalysed by acetyl-CoA C-acetyltransferase: G432_04820, G432_04855, G432_07385, G432_11360, G432_14485, G432_16160, G432_19925, G432_20865; acetyl-CoA acyltransferase: G432_01025.
- 1,4-Dihydroxy-2-naphthoyl-CoA <=> 1,4-Dihydroxy-2-naphthoate. 1,4-Dihydroxy-2-naphthoyl-CoA + H2O <=> 1,4-Dihydroxy-2-naphthoate + CoA (R07262, EC 3.1.2.28). Catalysed by 1,4-dihydroxy-2-naphthoyl-CoA hydrolase: G432_02295.
- 2-Phosphoglycolate <=> Glycolate. 2-Phosphoglycolate + H2O <=> Glycolate + Orthophosphate (R01334, EC 3.1.3.18). Catalysed by phosphoglycolate phosphatase: G432_01500, G432_07035.
- Glycolate + Oxygen <=> Glyoxylate + Hydrogen peroxide (R00475, EC 1.1.3.15). Catalysed by glycolate dehydrogenase FAD-linked subunit: G432_00465.
- Hydrogen peroxide <=> Oxygen. 2 Hydrogen peroxide <=> Oxygen + 2 H2O (R00009, EC 1.11.1.6). Catalysed by catalase: G432_11655, G432_16920.
- Glycine <=> L-Serine. 5,10-Methylenetetrahydrofolate + Glycine + H2O <=> Tetrahydrofolate + L-Serine (R00945, EC 2.1.2.1). Catalysed by glycine hydroxymethyltransferase: glyA (G432_04090).
- Hydroxypyruvate <=> D-Glycerate. D-Glycerate + NAD+ <=> Hydroxypyruvate + NADH + H+ (R01388, EC 1.1.1.26). Catalysed by glyoxylate reductase: G432_00255.
- Glycine <=> Ammonia. Glycine + Tetrahydrofolate + NAD+ <=> 5,10-Methylenetetrahydrofolate + Ammonia + CO2 + NADH + H+ (R01221, EC 1.4.1.27). Catalysed by glycine cleavage system P protein (glycine dehydrogenase) subunit 1: G432_01350; glycine cleavage system P protein (glycine dehydrogenase) subunit 2: G432_01345; dihydrolipoyl dehydrogenase: G432_03945, G432_08180; glycine cleavage system T protein (aminomethyltransferase): gcvT (G432_01365); glycine cleavage system H protein: G432_01360.
- Demethylmenaquinol <=> Menaquinol. Demethylmenaquinol + S-Adenosyl-L-methionine <=> Menaquinol + S-Adenosyl-L-homocysteine (R09736, EC 2.1.1.163). Catalysed by demethylmenaquinone methyltransferase / 2-methoxy-6-polyprenyl-1,4-benzoquinol methylase: G432_15325.
- 3,4-Dihydroxy-L-phenylalanine <=> 4,5-seco-Dopa. 3,4-Dihydroxy-L-phenylalanine + Oxygen <=> 4,5-seco-Dopa (R08836, EC 1.13.11.-). Catalysed by 4,5-DOPA dioxygenase extradiol: G432_13960.
- D-Fructose 6-phosphate <=> D-Mannose 6-phosphate. D-Mannose 6-phosphate <=> D-Fructose 6-phosphate (R00772, EC 5.3.1.8). Catalysed by mannose-6-phosphate isomerase: G432_11365.
- D-Mannose 6-phosphate <=> D-Mannose 1-phosphate (R01818, EC 5.4.2.8). Catalysed by phosphomannomutase: G432_11125.
- D-Mannose 1-phosphate <=> GDP-mannose. GTP + D-Mannose 1-phosphate <=> Diphosphate + GDP-mannose (R00885, EC 2.7.7.13). Catalysed by mannose-1-phosphate guanylyltransferase: G432_02130.
- Glycine <=> 5-Aminolevulinate. Succinyl-CoA + Glycine <=> 5-Aminolevulinate + CoA + CO2 (R00830, EC 2.3.1.37). Catalysed by 5-aminolevulinate synthase: G432_04075.
- Anthraniloyl-CoA <=> 2-Methylquinolin-4-ol. Anthraniloyl-CoA + 2 Malonyl-CoA <=> 2-Methylquinolin-4-ol + 3 CO2 + 3 CoA (R12049, EC 2.3.1.-). Catalysed by acyl carrier protein: acpP (G432_01800), G432_03020, G432_04450.
- Indoleglycerol phosphate <=> Indole. Indoleglycerol phosphate <=> Indole + D-Glyceraldehyde 3-phosphate (R02340, EC 4.2.1.20). Catalysed by tryptophan synthase alpha chain: trpA; tryptophan synthase beta chain: G432_01890.
- L-Methionine <=> S-Adenosyl-L-methionine. Orthophosphate + Diphosphate + S-Adenosyl-L-methionine <=> ATP + L-Methionine + H2O (R00177, EC 2.5.1.6). Catalysed by S-adenosylmethionine synthetase: G432_04560.
- L-Tryptophan <=> 7-Chloro-L-tryptophan. L-Tryptophan + FADH2 + Cl- + Oxygen + H+ <=> 7-Chloro-L-tryptophan + FAD + 2 H2O (R09570, EC 1.14.19.9). Catalysed by tryptophan 7-halogenase: G432_14595, G432_14600, G432_16620.
- delta-Carotene <=> alpha-Carotene (R06962, EC 5.5.1.19). Catalysed by lycopene beta-cyclase: G432_07835.
- L-Arogenate <=> L-Tyrosine. L-Arogenate + NAD+ <=> L-Tyrosine + CO2 + NADH + H+ (R00732, EC 1.3.1.43). Catalysed by cyclohexadieny/prephenate dehydrogenase: G432_10455.
- L-Arogenate <=> L-Phenylalanine. L-Arogenate <=> L-Phenylalanine + H2O + CO2 (R00691, EC 4.2.1.51). Catalysed by prephenate dehydratase: G432_02640.
- L-Glutamate + L-Cysteine => gamma-L-Glutamyl-L-cysteine. ATP + L-Glutamate + L-Cysteine <=> ADP + Orthophosphate + gamma-L-Glutamyl-L-cysteine (R00894, EC 6.3.2.2). Catalysed by glutamate---cysteine ligase: G432_11415.
- L-Histidine => Hercynine. L-Histidine + 3 S-Adenosyl-L-methionine + H+ <=> Hercynine + 3 S-Adenosyl-L-homocysteine (R01169, EC 2.1.1.44). Catalysed by L-histidine Nalpha-methyltransferase: G432_08895.
- trans,trans-Farnesyl diphosphate <=> di-trans,poly-cis-Undecaprenyl diphosphate. trans,trans-Farnesyl diphosphate + 8 Isopentenyl diphosphate <=> di-trans,poly-cis-Undecaprenyl diphosphate + 8 Diphosphate (R06447, EC 2.5.1.31). Catalysed by undecaprenyl diphosphate synthase: G432_04270.
- trans,trans-Farnesyl diphosphate <=> all-trans-Octaprenyl diphosphate. trans,trans-Farnesyl diphosphate + 5 Isopentenyl diphosphate <=> all-trans-Octaprenyl diphosphate + 5 Diphosphate (R09248, EC 2.5.1.90). Catalysed by octaprenyl-diphosphate synthase: G432_08720.
- Acyl-carrier protein + Malonyl-CoA <=> Malonyl-[acyl-carrier protein]. Malonyl-CoA + Acyl-carrier protein <=> CoA + Malonyl-[acyl-carrier protein] (R01626, EC 2.3.1.39). Catalysed by [acyl-carrier-protein] S-malonyltransferase: G432_01810.
- Acetyl-CoA <=> Malonyl-CoA. ATP + Acetyl-CoA + HCO3- <=> ADP + Orthophosphate + Malonyl-CoA (R00742, EC 6.4.1.2). Catalysed by acetyl-CoA carboxylase, biotin carboxylase subunit: G432_17935; acetyl-CoA carboxylase carboxyl transferase subunit alpha: G432_13915; acetyl-CoA carboxylase carboxyl transferase subunit beta: G432_01900; acetyl-CoA carboxylase biotin carboxyl carrier protein: G432_17940; acetyl-CoA/propionyl-CoA/long-chain acyl-CoA carboxylase, biotin carboxylase, biotin carboxyl carrier protein: G432_00750.
